One subsystem of model_modified (SysBioChalmers/EnzymeConstrained_humanModels), a genome-scale metabolic model of Homo sapiens: 6 reactions and 14 genes.

reaction | equation | compartment | EC | gene rule | PMID
HMR_1436 | acetoacetate + ATP + CoA → acetoacetyl-CoA + AMP + PPi | cytosol | 6.2.1.16 | AACS | -
HMR_1434 | acetoacetyl-CoA + CoA ⇌ 2 acetyl-CoA | cytosol | 2.3.1.9 | ACAT2 | -
HMR_3163 | butyryl-CoA + FAD → crotonyl-CoA + FADH2 | mitochondria | 1.3.99.3 | ACAD10 or ACADM or ACADS or ACAD8 or ACAD9 or ACADSB or ACAD11 | -
HMR_4461 | (R)-3-hydroxybutanoate + NAD+ ⇌ acetoacetate + H+ + NADH | mitochondria | 1.1.1.30 | BDH1 or BDH2 | -
HMR_4604 | acetoacetyl-CoA + acetyl-CoA + H2O → CoA + HMG-CoA | peroxisome | 2.3.3.10 | HMGCS1 | -
HMR_5351 | 2-hydroxybutyrate + NAD+ ⇌ 2-oxobutyrate + H+ + NADH | cytosol | 1.1.1.27 | LDHB or UEVLD | -

Subsystem: Butanoate metabolism